One subsystem of Latilactobacillus_curvatus_ELA204093_testmultiplegenomes (TheMEMOLab/SalmonMicrobialGenomeAtlas_SMGA), a genome-scale metabolic model of Latilactobacillus curvatus: 9 reactions and 6 genes.
The model file names no subsystems; reactions are grouped by the subsystem or pathway that their identifiers have in BiGG, VMH, KEGG or MetaCyc, so a group may be only a fragment of its pathway.

1. 5 6 7 8 tetrahydrofolate NADP plus oxidoreductase, EC 1.5.1.3
   NADP+ + 5,6,7,8-Tetrahydrofolate <=> H+ + NADPH + 7,8-Dihydrofolate  (cytosol)
   Genes: Latilactobacillus_curvatus_ELA204093__testmultiplegenomes.RAST.CDS.1274

2. dihydrofolate NADP plus oxidoreductase, EC 1.5.1.3
   NADP+ + 7,8-Dihydrofolate <=> H+ + NADPH + Folate  (cytosol)
   Genes: Latilactobacillus_curvatus_ELA204093__testmultiplegenomes.RAST.CDS.1274

3. Formate tetrahydrofolate ligase ADP forming, EC 6.3.4.3
   ATP + Formate + 5,6,7,8-Tetrahydrofolate => ADP + Phosphate + 10-Formyltetrahydrofolate  (cytosol)
   Genes: Latilactobacillus_curvatus_ELA204093__testmultiplegenomes.RAST.CDS.1328

4. 5 10 Methenyltetrahydrofolate 5 hydrolase decyclizing, EC 3.5.4.9
   H2O + 5,10-Methenyltetrahydrofolate <=> H+ + 10-Formyltetrahydrofolate  (cytosol)
   Genes: Latilactobacillus_curvatus_ELA204093__testmultiplegenomes.RAST.CDS.1036

5. 5 10 methylenetetrahydrofolate NADP plus oxidoreductase, EC 1.5.1.5
   NADP+ + 5,10-Methylenetetrahydrofolate <=> NADPH + 5,10-Methenyltetrahydrofolate  (cytosol)
   Genes: Latilactobacillus_curvatus_ELA204093__testmultiplegenomes.RAST.CDS.1036

6. S Aminomethyldihydrolipoylprotein 6S tetrahydrofolate aminomethyltransferase ammonia forming, EC 2.1.2.10
   H2O + 5,10-Methenyltetrahydrofolate <=> H+ + 5-Formyltetrahydrofolate  (cytosol)
   Genes: Latilactobacillus_curvatus_ELA204093__testmultiplegenomes.RAST.CDS.1492

7. 5 Formyltetrahydrofolate cyclo ligase ADP forming, EC 6.3.3.2
   ATP + 5-Formyltetrahydrofolate => ADP + Phosphate + 5,10-Methenyltetrahydrofolate  (cytosol)
   Genes: Latilactobacillus_curvatus_ELA204093__testmultiplegenomes.RAST.CDS.1693

8. R04326, EC 2.1.2.2
   2 H+ + 5,6,7,8-Tetrahydrofolate + N2-Formyl-N1-(5-phospho-D-ribosyl)glycinamide <=> H2O + 5,10-Methenyltetrahydrofolate + N1-(5-Phospho-D-ribosyl)glycinamide  (cytosol)
   Genes: Latilactobacillus_curvatus_ELA204093__testmultiplegenomes.RAST.CDS.1022

9. 5 methyltetrahydrofolate NADP plus oxidoreductase, EC 1.5.1.20
   H+ + NADPH + 5,10-Methylenetetrahydrofolate => NADP+ + 5-Methyltetrahydrofolate  (cytosol)
   Genes: unknown gene

Subsystem: One carbon pool by folate